One subsystem of Path2Models BMID000000142407, a genome-scale metabolic model of Helicobacter pylori (strain ATCC 700392 / 26695): 2 reactions and 1 gene.
The model assigns no subsystems; reactions are grouped by the KEGG pathway of their KEGG reaction, so a group may be only a fragment of its pathway. Arrows are two-way because the pipeline did not curate directions.

1. butanoyl-CoA:acetyl-CoA C-butanoyltransferase, EC 2.3.1.155, 2.3.1.16, 2.3.1.9
   CoA + 3-oxohexanoyl-CoA <=> acetyl-CoA(4-) + butanoyl-CoA  (intracellular)
   Genes: C694_03555

2. Acetyl-CoA:acetyl-CoA C-acetyltransferase, EC 2.3.1.16, 2.3.1.9
   CoA + acetoacetyl-CoA(4-) <=> 2 acetyl-CoA(4-)  (intracellular)
   Genes: C694_03555

Subsystem: Fatty acid degradation